Cardiolipin Biosynthesis CL(17:0cycw7/16:1(9Z)/14:0/16:1(9Z)) (SMP0669444)

Organism: Escherichia coli (strain SMS-3-5 / SECEC)
Category: Metabolite Pathway / Metabolic
Propagated by homology from SMP0641517

Description:
Phospholipids are membrane components in E. coli. The major phospholipids of E. coli are phosphatidylethanolamine, phosphatidylglycerol, and cardiolipin. All phospholipids contain sn-glycerol-3-phosphate esterified with fatty acids at the sn-1 and sn-2 positions. The reaction starts from a glycerone phosphate (dihydroxyacetone phosphate) produced in glycolysis. The glycerone phosphate is transformed into an sn-glycerol 3-phosphate (glycerol 3 phosphate) by NADPH-driven glycerol-3-phosphate dehydrogenase. sn-Glycerol 3-phosphate is transformed to a 1-acyl-sn-glycerol 3-phosphate (lysophosphatidic acid). This can be achieved by an sn-glycerol-3-phosphate acyltransferase that interacts either with a long-chain acyl-CoA or with an acyl-[acp]. The 1-acyl-sn-glycerol 3-phosphate is transformed into a 1,2-diacyl-sn-glycerol 3-phosphate (phosphatidic acid) through a 1-acylglycerol-3-phosphate O-acyltransferase. This compound is then converted into a CPD-diacylglycerol through a CTP phosphatidate cytididyltransferase. CPD-diacylglycerol can be transformed either into an L-1-phosphatidylserine or an L-1-phosphatidylglycerol-phosphate through a phosphatidylserine synthase or a phosphatidylglycerophosphate synthase, respectively. The L-1-phosphatidylserine transforms into L-1-phosphatidylethanolamine through a phosphatidylserine decarboxylase. On the other hand, L-1-phosphatidylglycerol-phosphate gets transformed into an L-1-phosphatidyl-glycerol through a phosphatidylglycerophosphatase. These 2 products combine to produce a cardiolipin and an ethanolamine. The L-1 phosphatidyl-glycerol can also interact with cardiolipin synthase resulting in a glycerol and a cardiolipin.

References:
PMID 18708504